AGORA2 Escherichia coli KTE217: Transport, periplasmatic (part 1 of 6)
Organism: Escherichia coli KTE217
1132 reactions.

- 1,5-Diaminopentane [extracellular space] ⇌ 1,5-Diaminopentane [periplasm]. 1,5-Diaminopentane diffusion extracellular to periplasm, no gene assigned.
- 1,5-Diaminopentane [cytosol] + proton [periplasm] + L-lysine [periplasm] ⇌ 1,5-Diaminopentane [periplasm] + proton [cytosol] + L-lysine [cytosol]. Lysine/Cadaverine antiporter, periplasmatic, no gene assigned.
- proton [periplasm] + L-lysine [periplasm] ⇌ proton [cytosol] + L-lysine [cytosol]. L-lysine reversible transport via proton symport, periplasmatic, no gene assigned.
- proton [periplasm] + L-lysine [cytosol] → proton [cytosol] + L-lysine [periplasm]. L-lysine transport out via proton antiport (cytoplasm to extracellular), periplasmatic, no gene assigned.
- L-lysine [extracellular space] ⇌ L-lysine [periplasm]. L-lysine diffusion extracellular to periplasm, no gene assigned.
- 1,5-Diaminopentane [cytosol] → 1,5-Diaminopentane [periplasm]. 1,5-Diaminopentane (cadaverine) export, periplasmatic, no gene assigned.
- 1-hydroxy S-ibuprofen-glucuronide [extracellular space] ⇌ 1-hydroxy S-ibuprofen-glucuronide [periplasm]. 1-hydroxy S-ibuprofen-glucuronide diffusion extracellular to periplasm, no gene assigned.
- 1-hydroxy S-ibuprofen-glucuronide [periplasm] + proton [periplasm] → 1-hydroxy S-ibuprofen-glucuronide [cytosol] + proton [cytosol]. Glucuronate transport in via proton symport (in),1-hydroxy S-ibuprofen-glucuronide, periplasmatic, no gene assigned.
- 1-hydroxy S-ibuprofen [cytosol] → 1-hydroxy S-ibuprofen [periplasm]. beta-glucuronidase reaction product export,1-hydroxy S-ibuprofen, periplasmatic, no gene assigned.
- 1-hydroxy S-ibuprofen [extracellular space] ⇌ 1-hydroxy S-ibuprofen [periplasm]. 1-hydroxy S-ibuprofen diffusion extracellular to periplasm, no gene assigned.
- 1-OH-midazolam-glucuronide [extracellular space] ⇌ 1-OH-midazolam-glucuronide [periplasm]. 1-OH-midazolam-glucuronide diffusion extracellular to periplasm, no gene assigned.
- 1-OH-midazolam-glucuronide [periplasm] + proton [periplasm] → 1-OH-midazolam-glucuronide [cytosol] + proton [cytosol]. Glucuronate transport in via proton symport 1-OH-midazolam-glucuronide, periplasmatic, no gene assigned.
- 1-OH-midazolam [cytosol] → 1-OH-midazolam [periplasm]. beta-glucuronidase reaction product export 1-OH-midazolam, periplasmatic, no gene assigned.
- 1-OH-midazolam [extracellular space] ⇌ 1-OH-midazolam [periplasm]. 1-OH-midazolam diffusion extracellular to periplasm, no gene assigned.
- 2-Dehydro-3-deoxy-D-gluconate [extracellular space] ⇌ 2-Dehydro-3-deoxy-D-gluconate [periplasm]. 2-Dehydro-3-deoxy-D-gluconate diffusion extracellular to periplasm, no gene assigned.
- 2-Dehydro-3-deoxy-D-gluconate [periplasm] + proton [periplasm] ⇌ 2-Dehydro-3-deoxy-D-gluconate [cytosol] + proton [cytosol]. 2-dehydro-3-deoxy-D-gluconate transport via proton symport, reversible, periplasmatic, no gene assigned.
- 2-Demethylmenaquinone 8 [extracellular space] ⇌ 2-Demethylmenaquinone 8 [periplasm]. 2-Demethylmenaquinone 8 diffusion extracellular to periplasm, no gene assigned.
- 2-Demethylmenaquinone 8 [periplasm] + ATP [cytosol] + Water [cytosol] → 2-Demethylmenaquinone 8 [cytosol] + ADP [cytosol] + proton [cytosol] + hydrogenphosphate [cytosol]. 2-Demethylmenaquinone 8 uptake via ABC transporter, periplasmatic, no gene assigned.
- 2-hydroxy-atorvastatin-acyl-glucuronide [extracellular space] ⇌ 2-hydroxy-atorvastatin-acyl-glucuronide [periplasm]. 2-hydroxy-atorvastatin-acyl-glucuronide diffusion extracellular to periplasm, no gene assigned.
- 2-hydroxy-atorvastatin-acyl-glucuronide [periplasm] + proton [periplasm] → 2-hydroxy-atorvastatin-acyl-glucuronide [cytosol] + proton [cytosol]. Glucuronate transport in via proton symport 2-hydroxy-atorvastatin-acyl-glucuronide, periplasmatic, no gene assigned.
- 2-hydroxy-atorvastatin-acid / ortho-hydroxy-atorvastatin acid [cytosol] → 2-hydroxy-atorvastatin-acid / ortho-hydroxy-atorvastatin acid [periplasm]. beta-glucuronidase reaction product export 2-hydroxy-atorvastatin-acid / ortho-hydroxy-atorvastatin acid, periplasmatic, no gene assigned.
- 2-hydroxy-atorvastatin-acid / ortho-hydroxy-atorvastatin acid [extracellular space] ⇌ 2-hydroxy-atorvastatin-acid / ortho-hydroxy-atorvastatin acid [periplasm]. 2-hydroxy-atorvastatin-acid / ortho-hydroxy-atorvastatin acid diffusion extracellular to periplasm, no gene assigned.
- 2-hydroxy-atorvastatin-lactone-glucuronide [extracellular space] ⇌ 2-hydroxy-atorvastatin-lactone-glucuronide [periplasm]. 2-hydroxy-atorvastatin-lactone-glucuronide diffusion extracellular to periplasm, no gene assigned.
- 2-hydroxy-atorvastatin-lactone-glucuronide [periplasm] + proton [periplasm] → 2-hydroxy-atorvastatin-lactone-glucuronide [cytosol] + proton [cytosol]. Glucuronate transport in via proton symport 2-hydroxy-atorvastatin-lactone-glucuronide, periplasmatic, no gene assigned.
- 2-hydroxy-atorvastatin-lactone / ortho-hydroxy-atorvastatin lactone [cytosol] → 2-hydroxy-atorvastatin-lactone / ortho-hydroxy-atorvastatin lactone [periplasm]. beta-glucuronidase reaction product export 2-hydroxy-atorvastatin-lactone / ortho-hydroxy-atorvastatin lactone, periplasmatic, no gene assigned.
- 2-hydroxy-atorvastatin-lactone / ortho-hydroxy-atorvastatin lactone [extracellular space] ⇌ 2-hydroxy-atorvastatin-lactone / ortho-hydroxy-atorvastatin lactone [periplasm]. 2-hydroxy-atorvastatin-lactone / ortho-hydroxy-atorvastatin lactone diffusion extracellular to periplasm, no gene assigned.
- 2-hydroxy S-ibuprofen-glucuronide [extracellular space] ⇌ 2-hydroxy S-ibuprofen-glucuronide [periplasm]. 2-hydroxy S-ibuprofen-glucuronide diffusion extracellular to periplasm, no gene assigned.
- 2-hydroxy S-ibuprofen-glucuronide [periplasm] + proton [periplasm] → 2-hydroxy S-ibuprofen-glucuronide [cytosol] + proton [cytosol]. Glucuronate transport in via proton symport (in),2-hydroxy S-ibuprofen-glucuronide, periplasmatic, no gene assigned.
- 2-hydroxy-S-ibuprofen [cytosol] → 2-hydroxy-S-ibuprofen [periplasm]. beta-glucuronidase reaction product export,2-hydroxy-S-ibuprofen, periplasmatic, no gene assigned.
- 2-hydroxy-S-ibuprofen [extracellular space] ⇌ 2-hydroxy-S-ibuprofen [periplasm]. 2-hydroxy-S-ibuprofen diffusion extracellular to periplasm, no gene assigned.
- 2-Hydroxyphenylacetate [extracellular space] ⇌ 2-Hydroxyphenylacetate [periplasm]. 2-Hydroxyphenylacetate diffusion extracellular to periplasm, no gene assigned.
- 2-Hydroxyphenylacetate [periplasm] + proton [periplasm] ⇌ 2-Hydroxyphenylacetate [cytosol] + proton [cytosol]. 2-Hydroxyphenylacetate transport in via proton symport reversible, periplasmatic, no gene assigned.
- 2-Oxobutanoate [extracellular space] ⇌ 2-Oxobutanoate [periplasm]. 2-Oxobutanoate diffusion extracellular to periplasm, no gene assigned.
- 2-Oxobutanoate [periplasm] + proton [periplasm] ⇌ 2-Oxobutanoate [cytosol] + proton [cytosol]. 2-Oxobutanoate transport via proton symport, reversible, periplasmatic, no gene assigned.
- 2-Hydroxy Carbamazepine Glucuronide [extracellular space] ⇌ 2-Hydroxy Carbamazepine Glucuronide [periplasm]. 2-Hydroxy Carbamazepine Glucuronide diffusion extracellular to periplasm, no gene assigned.
- 2-Hydroxy Carbamazepine Glucuronide [periplasm] + proton [periplasm] → 2-Hydroxy Carbamazepine Glucuronide [cytosol] + proton [cytosol]. Glucuronate transport in via proton symport 2-Hydroxy Carbamazepine Glucuronide, periplasmatic, no gene assigned.
- 2-Hydroxycarbamazepine [cytosol] → 2-Hydroxycarbamazepine [periplasm]. beta-glucuronidase reaction product export 2-Hydroxycarbamazepine, periplasmatic, no gene assigned.
- 2-Hydroxycarbamazepine [extracellular space] ⇌ 2-Hydroxycarbamazepine [periplasm]. 2-Hydroxycarbamazepine diffusion extracellular to periplasm, no gene assigned.
- 2-Hydroxymetronidazole Glucuronide [extracellular space] ⇌ 2-Hydroxymetronidazole Glucuronide [periplasm]. 2-Hydroxymetronidazole Glucuronide diffusion extracellular to periplasm, no gene assigned.
- 2-Hydroxymetronidazole Glucuronide [periplasm] + proton [periplasm] → 2-Hydroxymetronidazole Glucuronide [cytosol] + proton [cytosol]. Glucuronate transport in via proton symport 2-Hydroxymetronidazole Glucuronide, periplasmatic, no gene assigned.
- 2-Hydroxymetronidazole [cytosol] → 2-Hydroxymetronidazole [periplasm]. beta-glucuronidase reaction product export 2-Hydroxymetronidazole, periplasmatic, no gene assigned.
- 2-Hydroxymetronidazole [extracellular space] ⇌ 2-Hydroxymetronidazole [periplasm]. 2-Hydroxymetronidazole diffusion extracellular to periplasm, no gene assigned.
- 3-hydroxy S-ibuprofen-glucuronide [extracellular space] ⇌ 3-hydroxy S-ibuprofen-glucuronide [periplasm]. 3-hydroxy S-ibuprofen-glucuronide diffusion extracellular to periplasm, no gene assigned.
- 3-hydroxy S-ibuprofen-glucuronide [periplasm] + proton [periplasm] → 3-hydroxy S-ibuprofen-glucuronide [cytosol] + proton [cytosol]. Glucuronate transport in via proton symport (in),3-hydroxy S-ibuprofen-glucuronide, periplasmatic, no gene assigned.
- 3-hydroxy S-ibuprofen [cytosol] → 3-hydroxy S-ibuprofen [periplasm]. beta-glucuronidase reaction product export,3-hydroxy S-ibuprofen, periplasmatic, no gene assigned.
- 3-hydroxy S-ibuprofen [extracellular space] ⇌ 3-hydroxy S-ibuprofen [periplasm]. 3-hydroxy S-ibuprofen diffusion extracellular to periplasm, no gene assigned.
- 3-methoxy-acetaminophen [cytosol] → 3-methoxy-acetaminophen [periplasm]. beta-glucuronidase reaction product export 3-methoxy-acetaminophen, periplasmatic, no gene assigned.
- 3-methoxy-acetaminophen [extracellular space] ⇌ 3-methoxy-acetaminophen [periplasm]. 3-methoxy-acetaminophen diffusion extracellular to periplasm, no gene assigned.
- 3-Hydroxy Carbamazepine Glucuronide [extracellular space] ⇌ 3-Hydroxy Carbamazepine Glucuronide [periplasm]. 3-Hydroxy Carbamazepine Glucuronide diffusion extracellular to periplasm, no gene assigned.
- 3-Hydroxy Carbamazepine Glucuronide [periplasm] + proton [periplasm] → 3-Hydroxy Carbamazepine Glucuronide [cytosol] + proton [cytosol]. Glucuronate transport in via proton symport 3-Hydroxy Carbamazepine Glucuronide, periplasmatic, no gene assigned.
- 3-Hydroxycarbamazepine [cytosol] → 3-Hydroxycarbamazepine [periplasm]. beta-glucuronidase reaction product export 3-Hydroxycarbamazepine, periplasmatic, no gene assigned.
- 3-Hydroxycarbamazepine [extracellular space] ⇌ 3-Hydroxycarbamazepine [periplasm]. 3-Hydroxycarbamazepine diffusion extracellular to periplasm, no gene assigned.
- 3-Hydroxydesloratadine Glucuronide [extracellular space] ⇌ 3-Hydroxydesloratadine Glucuronide [periplasm]. 3-Hydroxydesloratadine Glucuronide diffusion extracellular to periplasm, no gene assigned.
- 3-Hydroxydesloratadine Glucuronide [periplasm] + proton [periplasm] → 3-Hydroxydesloratadine Glucuronide [cytosol] + proton [cytosol]. Glucuronate transport in via proton symport 3-Hydroxydesloratadine Glucuronide, periplasmatic, no gene assigned.
- 3-Hydroxydesloratadine [cytosol] → 3-Hydroxydesloratadine [periplasm]. beta-glucuronidase reaction product export 3-Hydroxydesloratadine, periplasmatic, no gene assigned.
- 3-Hydroxydesloratadine [extracellular space] ⇌ 3-Hydroxydesloratadine [periplasm]. 3-Hydroxydesloratadine diffusion extracellular to periplasm, no gene assigned.
- 3-Hydroxy N-Desethylamiodarone Glucuronide (3-Hydroxy_MDEA_Glc) (M15) [extracellular space] ⇌ 3-Hydroxy N-Desethylamiodarone Glucuronide (3-Hydroxy_MDEA_Glc) (M15) [periplasm]. 3-Hydroxy N-Desethylamiodarone Glucuronide (3-Hydroxy_MDEA_Glc) (M15) diffusion extracellular to periplasm, no gene assigned.
- 3-Hydroxy N-Desethylamiodarone Glucuronide (3-Hydroxy_MDEA_Glc) (M15) [periplasm] + proton [periplasm] → 3-Hydroxy N-Desethylamiodarone Glucuronide (3-Hydroxy_MDEA_Glc) (M15) [cytosol] + proton [cytosol]. Glucuronate transport in via proton symport 3-Hydroxy N-Desethylamiodarone Glucuronide (3-Hydroxy_MDEA_Glc) (M15), periplasmatic, no gene assigned.
- 3-Hydroxy N-Desethylamiodarone (3-Hydroxy_MDEA) (M8) [cytosol] → 3-Hydroxy N-Desethylamiodarone (3-Hydroxy_MDEA) (M8) [periplasm]. beta-glucuronidase reaction product export 3-Hydroxy N-Desethylamiodarone (3-Hydroxy_MDEA) (M8), periplasmatic, no gene assigned.
- 3-Hydroxy N-Desethylamiodarone (3-Hydroxy_MDEA) (M8) [extracellular space] ⇌ 3-Hydroxy N-Desethylamiodarone (3-Hydroxy_MDEA) (M8) [periplasm]. 3-Hydroxy N-Desethylamiodarone (3-Hydroxy_MDEA) (M8) diffusion extracellular to periplasm, no gene assigned.
- 3-Hydroxymorphinan O-Glucuronide [extracellular space] ⇌ 3-Hydroxymorphinan O-Glucuronide [periplasm]. 3-Hydroxymorphinan O-Glucuronide diffusion extracellular to periplasm, no gene assigned.
- 3-Hydroxymorphinan O-Glucuronide [periplasm] + proton [periplasm] → 3-Hydroxymorphinan O-Glucuronide [cytosol] + proton [cytosol]. Glucuronate transport in via proton symport 3-Hydroxymorphinan O-Glucuronide, periplasmatic, no gene assigned.
- 3-Hydroxymorphinan [cytosol] → 3-Hydroxymorphinan [periplasm]. beta-glucuronidase reaction product export 3-Hydroxymorphinan, periplasmatic, no gene assigned.
- 3-Hydroxymorphinan [extracellular space] ⇌ 3-Hydroxymorphinan [periplasm]. 3-Hydroxymorphinan diffusion extracellular to periplasm, no gene assigned.
- 4-Aminobutanoate [extracellular space] ⇌ 4-Aminobutanoate [periplasm]. 4-Aminobutanoate diffusion extracellular to periplasm, no gene assigned.
- 4-Aminobutanoate [periplasm] + proton [periplasm] → 4-Aminobutanoate [cytosol] + proton [cytosol]. 4-aminobutyrate reversible transport in via proton symport, irreversible, periplasmatic, no gene assigned.
- 4-Aminobutanoate [cytosol] + L-glutamate [periplasm] ⇌ 4-Aminobutanoate [periplasm] + L-glutamate [cytosol]. 4-aminobutyrate/glutamate antiport, periplasmatic, no gene assigned.
- 4-Aminobenzoate [extracellular space] ⇌ 4-Aminobenzoate [periplasm]. 4-Aminobenzoate diffusion extracellular to periplasm, no gene assigned.
- 4-Aminobenzoate [periplasm] + proton [periplasm] → 4-Aminobenzoate [cytosol] + proton [cytosol]. 4-aminobenzoic acid transport via proton symport, periplasmatic, no gene assigned.
- 4-Dehydroxytempol 1-O-Glucuronide [extracellular space] ⇌ 4-Dehydroxytempol 1-O-Glucuronide [periplasm]. 4-Dehydroxytempol 1-O-Glucuronide diffusion extracellular to periplasm, no gene assigned.
- 4-Dehydroxytempol 1-O-Glucuronide [periplasm] + proton [periplasm] → 4-Dehydroxytempol 1-O-Glucuronide [cytosol] + proton [cytosol]. Glucuronate transport in via proton symport 4-Dehydroxytempol 1-O-Glucuronide, periplasmatic, no gene assigned.
- 4-Dehydroxytempol [cytosol] → 4-Dehydroxytempol [periplasm]. beta-glucuronidase reaction product export 4-Dehydroxytempol, periplasmatic, no gene assigned.
- 4-Dehydroxytempol [extracellular space] ⇌ 4-Dehydroxytempol [periplasm]. 4-Dehydroxytempol diffusion extracellular to periplasm, no gene assigned.
- 4-OH-midazolam-glucuronide [extracellular space] ⇌ 4-OH-midazolam-glucuronide [periplasm]. 4-OH-midazolam-glucuronide diffusion extracellular to periplasm, no gene assigned.
- 4-OH-midazolam-glucuronide [periplasm] + proton [periplasm] → 4-OH-midazolam-glucuronide [cytosol] + proton [cytosol]. Glucuronate transport in via proton symport 4-OH-midazolam-glucuronide, periplasmatic, no gene assigned.
- 4-OH-midazolam [cytosol] → 4-OH-midazolam [periplasm]. beta-glucuronidase reaction product export 4-OH-midazolam, periplasmatic, no gene assigned.
- 4-OH-midazolam [extracellular space] ⇌ 4-OH-midazolam [periplasm]. 4-OH-midazolam diffusion extracellular to periplasm, no gene assigned.
- 4-Hydroxydiclofenac Glucuronide [extracellular space] ⇌ 4-Hydroxydiclofenac Glucuronide [periplasm]. 4-Hydroxydiclofenac Glucuronide diffusion extracellular to periplasm, no gene assigned.
- 4-Hydroxydiclofenac Glucuronide [periplasm] + proton [periplasm] → 4-Hydroxydiclofenac Glucuronide [cytosol] + proton [cytosol]. Glucuronate transport in via proton symport 4-Hydroxydiclofenac Glucuronide, periplasmatic, no gene assigned.
- 4-Hydroxydiclofenac [cytosol] → 4-Hydroxydiclofenac [periplasm]. beta-glucuronidase reaction product export 4-Hydroxydiclofenac, periplasmatic, no gene assigned.
- 4-Hydroxydiclofenac [extracellular space] ⇌ 4-Hydroxydiclofenac [periplasm]. 4-Hydroxydiclofenac diffusion extracellular to periplasm, no gene assigned.
- 4-Hydroxybenzyl Ketoprofen Glucuronide [extracellular space] ⇌ 4-Hydroxybenzyl Ketoprofen Glucuronide [periplasm]. 4-Hydroxybenzyl Ketoprofen Glucuronide diffusion extracellular to periplasm, no gene assigned.
- 4-Hydroxybenzyl Ketoprofen Glucuronide [periplasm] + proton [periplasm] → 4-Hydroxybenzyl Ketoprofen Glucuronide [cytosol] + proton [cytosol]. Glucuronate transport in via proton symport 4-Hydroxybenzyl Ketoprofen Glucuronide, periplasmatic, no gene assigned.
- 4-Hydroxybenzyl Ketoprofen [cytosol] → 4-Hydroxybenzyl Ketoprofen [periplasm]. beta-glucuronidase reaction product export 4-Hydroxybenzyl Ketoprofen, periplasmatic, no gene assigned.
- 4-Hydroxybenzyl Ketoprofen [extracellular space] ⇌ 4-Hydroxybenzyl Ketoprofen [periplasm]. 4-Hydroxybenzyl Ketoprofen diffusion extracellular to periplasm, no gene assigned.
- 4-Hydroxy Levamisole Glucuronide [extracellular space] ⇌ 4-Hydroxy Levamisole Glucuronide [periplasm]. 4-Hydroxy Levamisole Glucuronide diffusion extracellular to periplasm, no gene assigned.
- 4-Hydroxy Levamisole Glucuronide [periplasm] + proton [periplasm] → 4-Hydroxy Levamisole Glucuronide [cytosol] + proton [cytosol]. Glucuronate transport in via proton symport 4-Hydroxy Levamisole Glucuronide, periplasmatic, no gene assigned.
- 4-Hydroxy Levamisole (M1) [cytosol] → 4-Hydroxy Levamisole (M1) [periplasm]. beta-glucuronidase reaction product export 4-Hydroxy Levamisole (M1), periplasmatic, no gene assigned.
- 4-Hydroxy Levamisole (M1) [extracellular space] ⇌ 4-Hydroxy Levamisole (M1) [periplasm]. 4-Hydroxy Levamisole (M1) diffusion extracellular to periplasm, no gene assigned.
- 4-Hydroxymethamphetamine Glucuronide [extracellular space] ⇌ 4-Hydroxymethamphetamine Glucuronide [periplasm]. 4-Hydroxymethamphetamine Glucuronide diffusion extracellular to periplasm, no gene assigned.
- 4-Hydroxymethamphetamine Glucuronide [periplasm] + proton [periplasm] → 4-Hydroxymethamphetamine Glucuronide [cytosol] + proton [cytosol]. Glucuronate transport in via proton symport 4-Hydroxymethamphetamine Glucuronide, periplasmatic, no gene assigned.
- 4-Hydroxymethamphetamine [cytosol] → 4-Hydroxymethamphetamine [periplasm]. beta-glucuronidase reaction product export 4-Hydroxymethamphetamine, periplasmatic, no gene assigned.
- 4-Hydroxymethamphetamine [extracellular space] ⇌ 4-Hydroxymethamphetamine [periplasm]. 4-Hydroxymethamphetamine diffusion extracellular to periplasm, no gene assigned.
- 4-Hydroxypropranolol Glucuronide [extracellular space] ⇌ 4-Hydroxypropranolol Glucuronide [periplasm]. 4-Hydroxypropranolol Glucuronide diffusion extracellular to periplasm, no gene assigned.
- 4-Hydroxypropranolol Glucuronide [periplasm] + proton [periplasm] → 4-Hydroxypropranolol Glucuronide [cytosol] + proton [cytosol]. Glucuronate transport in via proton symport 4-Hydroxypropranolol Glucuronide, periplasmatic, no gene assigned.
- 4-Hydroxypropanolol [cytosol] → 4-Hydroxypropanolol [periplasm]. beta-glucuronidase reaction product export 4-Hydroxypropanolol, periplasmatic, no gene assigned.
- 4-Hydroxypropanolol [extracellular space] ⇌ 4-Hydroxypropanolol [periplasm]. 4-Hydroxypropanolol diffusion extracellular to periplasm, no gene assigned.
- 4-Hydroxy Triazolam Glucuronide [extracellular space] ⇌ 4-Hydroxy Triazolam Glucuronide [periplasm]. 4-Hydroxy Triazolam Glucuronide diffusion extracellular to periplasm, no gene assigned.
- 4-Hydroxy Triazolam Glucuronide [periplasm] + proton [periplasm] → 4-Hydroxy Triazolam Glucuronide [cytosol] + proton [cytosol]. Glucuronate transport in via proton symport 4-Hydroxy Triazolam Glucuronide, periplasmatic, no gene assigned.
- 4-Hydroxytriazolam [cytosol] → 4-Hydroxytriazolam [periplasm]. beta-glucuronidase reaction product export 4-Hydroxytriazolam, periplasmatic, no gene assigned.
- 4-Hydroxytriazolam [extracellular space] ⇌ 4-Hydroxytriazolam [periplasm]. 4-Hydroxytriazolam diffusion extracellular to periplasm, no gene assigned.
- 4-Hydroxyvoriconazole Glucuronide [extracellular space] ⇌ 4-Hydroxyvoriconazole Glucuronide [periplasm]. 4-Hydroxyvoriconazole Glucuronide diffusion extracellular to periplasm, no gene assigned.
- 4-Hydroxyvoriconazole Glucuronide [periplasm] + proton [periplasm] → 4-Hydroxyvoriconazole Glucuronide [cytosol] + proton [cytosol]. Glucuronate transport in via proton symport 4-Hydroxyvoriconazole Glucuronide, periplasmatic, no gene assigned.
- 4-Hydroxyvoriconazole [cytosol] → 4-Hydroxyvoriconazole [periplasm]. beta-glucuronidase reaction product export 4-Hydroxyvoriconazole, periplasmatic, no gene assigned.
- 4-Hydroxyvoriconazole [extracellular space] ⇌ 4-Hydroxyvoriconazole [periplasm]. 4-Hydroxyvoriconazole diffusion extracellular to periplasm, no gene assigned.
- 5-Aminosalicylic Acid (Mesalamine) [extracellular space] ⇌ 5-Aminosalicylic Acid (Mesalamine) [periplasm]. 5-aminosalicylic acid (Mesalamine) diffusion extracellular to periplasm, no gene assigned.
- 5-Aminosalicylic Acid (Mesalamine) [periplasm] ⇌ 5-Aminosalicylic Acid (Mesalamine) [cytosol]. 5-aminosalicylic acid permease, periplasmatic, no gene assigned.
- 5-Fluorouracil [extracellular space] ⇌ 5-Fluorouracil [periplasm]. 5-Fluorouracil diffusion extracellular to periplasm, no gene assigned.
- 5-Fluorouracil [periplasm] ⇌ 5-Fluorouracil [cytosol]. 5-Fluorouracil transport via Faciliated Diffusion, periplasmatic, no gene assigned.
- 5-Methyltetrahydrofolate [extracellular space] ⇌ 5-Methyltetrahydrofolate [periplasm]. 5-Methyltetrahydrofolate diffusion extracellular to periplasm, no gene assigned.
- 5-hydroxy-fluvastatin-glucuronide [extracellular space] ⇌ 5-hydroxy-fluvastatin-glucuronide [periplasm]. 5-hydroxy-fluvastatin-glucuronide diffusion extracellular to periplasm, no gene assigned.
- 5-hydroxy-fluvastatin-glucuronide [periplasm] + proton [periplasm] → 5-hydroxy-fluvastatin-glucuronide [cytosol] + proton [cytosol]. Glucuronate transport in via proton symport 5-hydroxy-fluvastatin-glucuronide, periplasmatic, no gene assigned.
- 5-hydroxy-fluvastatin [cytosol] → 5-hydroxy-fluvastatin [periplasm]. beta-glucuronidase reaction product export 5-hydroxy-fluvastatin, periplasmatic, no gene assigned.
- 5-hydroxy-fluvastatin [extracellular space] ⇌ 5-hydroxy-fluvastatin [periplasm]. 5-hydroxy-fluvastatin diffusion extracellular to periplasm, no gene assigned.
- 5-Hydroxy-Sulfapyridine-O-Glucuronide [extracellular space] ⇌ 5-Hydroxy-Sulfapyridine-O-Glucuronide [periplasm]. 5-Hydroxy-Sulfapyridine-O-Glucuronide diffusion extracellular to periplasm, no gene assigned.
- 5-Hydroxy-Sulfapyridine-O-Glucuronide [periplasm] + proton [periplasm] → 5-Hydroxy-Sulfapyridine-O-Glucuronide [cytosol] + proton [cytosol]. Glucuronate transport in via proton symport 5-Hydroxy-Sulfapyridine-O-Glucuronide, periplasmatic, no gene assigned.
- 5-Hydroxy-Sulfapyridine [cytosol] → 5-Hydroxy-Sulfapyridine [periplasm]. beta-glucuronidase reaction product export 5-Hydroxy-Sulfapyridine, periplasmatic, no gene assigned.
- 5-Hydroxy-Sulfapyridine [extracellular space] ⇌ 5-Hydroxy-Sulfapyridine [periplasm]. 5-Hydroxy-Sulfapyridine diffusion extracellular to periplasm, no gene assigned.
- 6-beta-OH-gliclazide-glucuronide [extracellular space] ⇌ 6-beta-OH-gliclazide-glucuronide [periplasm]. 6-beta-OH-gliclazide-glucuronide diffusion extracellular to periplasm, no gene assigned.
- 6-beta-OH-gliclazide-glucuronide [periplasm] + proton [periplasm] → 6-beta-OH-gliclazide-glucuronide [cytosol] + proton [cytosol]. Glucuronate transport in via proton symport 6-beta-OH-gliclazide-glucuronide, periplasmatic, no gene assigned.
- 6-beta-OH-gliclazide [cytosol] → 6-beta-OH-gliclazide [periplasm]. beta-glucuronidase reaction product export 6-beta-OH-gliclazide, periplasmatic, no gene assigned.
- 6-beta-OH-gliclazide [extracellular space] ⇌ 6-beta-OH-gliclazide [periplasm]. 6-beta-OH-gliclazide diffusion extracellular to periplasm, no gene assigned.
- 6-hydroxy-fluvastatin-glucuronide [extracellular space] ⇌ 6-hydroxy-fluvastatin-glucuronide [periplasm]. 6-hydroxy-fluvastatin-glucuronide diffusion extracellular to periplasm, no gene assigned.
- 6-hydroxy-fluvastatin-glucuronide [periplasm] + proton [periplasm] → 6-hydroxy-fluvastatin-glucuronide [cytosol] + proton [cytosol]. Glucuronate transport in via proton symport 6-hydroxy-fluvastatin-glucuronide, periplasmatic, no gene assigned.
- 6-hydroxy-fluvastatin [cytosol] → 6-hydroxy-fluvastatin [periplasm]. beta-glucuronidase reaction product export 6-hydroxy-fluvastatin, periplasmatic, no gene assigned.
- 6-hydroxy-fluvastatin [extracellular space] ⇌ 6-hydroxy-fluvastatin [periplasm]. 6-hydroxy-fluvastatin diffusion extracellular to periplasm, no gene assigned.
- 7-beta-OH-gliclazide-glucuronide [extracellular space] ⇌ 7-beta-OH-gliclazide-glucuronide [periplasm]. 7-beta-OH-gliclazide-glucuronide diffusion extracellular to periplasm, no gene assigned.
- 7-beta-OH-gliclazide-glucuronide [periplasm] + proton [periplasm] → 7-beta-OH-gliclazide-glucuronide [cytosol] + proton [cytosol]. Glucuronate transport in via proton symport (in),7-beta-OH-gliclazide-glucuronide, periplasmatic, no gene assigned.
- 7-beta-OH-gliclazide [cytosol] → 7-beta-OH-gliclazide [periplasm]. beta-glucuronidase reaction product export,7-beta-OH-gliclazide, periplasmatic, no gene assigned.
- 7-beta-OH-gliclazide [extracellular space] ⇌ 7-beta-OH-gliclazide [periplasm]. 7-beta-OH-gliclazide diffusion extracellular to periplasm, no gene assigned.
- 7-Dehydrochenodeoxycholate [extracellular space] ⇌ 7-Dehydrochenodeoxycholate [periplasm]. 7-Dehydrochenodeoxycholate diffusion extracellular to periplasm, no gene assigned.
- 3alpha,12alpha-Dihydroxy-7-oxo-5beta-cholanate [extracellular space] ⇌ 3alpha,12alpha-Dihydroxy-7-oxo-5beta-cholanate [periplasm]. 3alpha,12alpha-Dihydroxy-7-oxo-5beta-cholanate diffusion extracellular to periplasm, no gene assigned.
- 3alpha,12alpha-Dihydroxy-7-oxo-5beta-cholanate [periplasm] + proton [periplasm] ⇌ 3alpha,12alpha-Dihydroxy-7-oxo-5beta-cholanate [cytosol] + proton [cytosol]. Bile acid transport, 7-Dehydrocholate, periplasmatic, no gene assigned.
- 7-hydroxy-Efavirenz Glucuronide [extracellular space] ⇌ 7-hydroxy-Efavirenz Glucuronide [periplasm]. 7-hydroxy-Efavirenz Glucuronide diffusion extracellular to periplasm, no gene assigned.
- 7-hydroxy-Efavirenz Glucuronide [periplasm] + proton [periplasm] → 7-hydroxy-Efavirenz Glucuronide [cytosol] + proton [cytosol]. Glucuronate transport in via proton symport 7-hydroxy-Efavirenz Glucuronide, periplasmatic, no gene assigned.
- 7-hydroxy-Efavirenz [cytosol] → 7-hydroxy-Efavirenz [periplasm]. beta-glucuronidase reaction product export 7-hydroxy-Efavirenz, periplasmatic, no gene assigned.
- 7-hydroxy-Efavirenz [extracellular space] ⇌ 7-hydroxy-Efavirenz [periplasm]. 7-hydroxy-Efavirenz diffusion extracellular to periplasm, no gene assigned.
- 8,14-Dihydroxyefavirenz Glucuronide [extracellular space] ⇌ 8,14-Dihydroxyefavirenz Glucuronide [periplasm]. 8,14-Dihydroxyefavirenz Glucuronide diffusion extracellular to periplasm, no gene assigned.
- 8,14-Dihydroxyefavirenz Glucuronide [periplasm] + proton [periplasm] → 8,14-Dihydroxyefavirenz Glucuronide [cytosol] + proton [cytosol]. Glucuronate transport in via proton symport 8 14-Dihydroxyefavirenz Glucuronide, periplasmatic, no gene assigned.
- 8,14-Dihydroxyefavirenz [cytosol] → 8,14-Dihydroxyefavirenz [periplasm]. beta-glucuronidase reaction product export 8 14-Dihydroxyefavirenz, periplasmatic, no gene assigned.
- 8,14-Dihydroxyefavirenz [extracellular space] ⇌ 8,14-Dihydroxyefavirenz [periplasm]. 8,14-Dihydroxyefavirenz diffusion extracellular to periplasm, no gene assigned.
- 8-hydroxy-Efavirenz Glucuronide [extracellular space] ⇌ 8-hydroxy-Efavirenz Glucuronide [periplasm]. 8-hydroxy-Efavirenz Glucuronide diffusion extracellular to periplasm, no gene assigned.
- 8-hydroxy-Efavirenz Glucuronide [periplasm] + proton [periplasm] → 8-hydroxy-Efavirenz Glucuronide [cytosol] + proton [cytosol]. Glucuronate transport in via proton symport 8-hydroxy-Efavirenz Glucuronide, periplasmatic, no gene assigned.
- 8-hydroxy-Efavirenz [cytosol] → 8-hydroxy-Efavirenz [periplasm]. beta-glucuronidase reaction product export 8-hydroxy-Efavirenz, periplasmatic, no gene assigned.
- 8-hydroxy-Efavirenz [extracellular space] ⇌ 8-hydroxy-Efavirenz [periplasm]. 8-hydroxy-Efavirenz diffusion extracellular to periplasm, no gene assigned.
- N-Acetyl-5-Aminosalicylic Acid [cytosol] ⇌ N-Acetyl-5-Aminosalicylic Acid [periplasm]. N-Acetyl-5-Aminosalicylic Acid permease, periplasmatic, no gene assigned.
- N-Acetyl-5-Aminosalicylic Acid [extracellular space] ⇌ N-Acetyl-5-Aminosalicylic Acid [periplasm]. N-Acetyl-5-Aminosalicylic Acid diffusion extracellular to periplasm, no gene assigned.
- Acetoacetate [extracellular space] ⇌ Acetoacetate [periplasm]. acetoacetate diffusion extracellular to periplasm, no gene assigned.
- Acetoacetate [periplasm] + proton [periplasm] ⇌ Acetoacetate [cytosol] + proton [cytosol]. Acetoacetate Transport via Proton Symport, periplasmatic, no gene assigned.
- Acetaldehyde [extracellular space] ⇌ Acetaldehyde [periplasm]. acetaldehyde diffusion extracellular to periplasm, no gene assigned.
- Acetaldehyde [periplasm] ⇌ Acetaldehyde [cytosol]. Acetaldehyde Reversible Transport, periplasmatic, no gene assigned.
- N-acetyl-D-glucosamine [extracellular space] ⇌ N-acetyl-D-glucosamine [periplasm]. N-acetyl-D-glucosamine diffusion extracellular to periplasm, no gene assigned.
- N-acetyl-D-glucosamine [periplasm] + Phosphoenolpyruvate [cytosol] → N-acetyl-D-glucosamine 6-phosphate(2-) [cytosol] + Pyruvate [cytosol]. N-Acetyl-D-glucosamine transport via PEP:Pyr PTS, periplasmatic, no gene assigned.
- N-Acetylisoniazid [cytosol] ⇌ N-Acetylisoniazid [periplasm]. N-Acetylisoniazid permease, periplasmatic, no gene assigned.
- N-Acetylisoniazid [extracellular space] ⇌ N-Acetylisoniazid [periplasm]. N-Acetylisoniazid diffusion extracellular to periplasm, no gene assigned.
- Acetaminophen glucuronide [extracellular space] ⇌ Acetaminophen glucuronide [periplasm]. Acetaminophen glucuronide diffusion extracellular to periplasm, no gene assigned.
- Acetaminophen glucuronide [periplasm] + proton [periplasm] → Acetaminophen glucuronide [cytosol] + proton [cytosol]. Glucuronate transport in via proton symport Acetaminophen glucuronide, periplasmatic, no gene assigned.
- Acetaminophen Glucuronide [extracellular space] ⇌ Acetaminophen Glucuronide [periplasm]. Acetaminophen Glucuronide diffusion extracellular to periplasm, no gene assigned.
- Acetaminophen Glucuronide [periplasm] + proton [periplasm] → Acetaminophen Glucuronide [cytosol] + proton [cytosol]. Glucuronate transport in via proton symport Acetaminophen Glucuronide, periplasmatic, no gene assigned.
- acetaminophen/ paracetamol [cytosol] → acetaminophen/ paracetamol [periplasm]. beta-glucuronidase reaction product export Acetaminophen, periplasmatic, no gene assigned.
- acetaminophen/ paracetamol [extracellular space] ⇌ acetaminophen/ paracetamol [periplasm]. acetaminophen/ paracetamol diffusion extracellular to periplasm, no gene assigned.
- Acetyl 4-Aminobenzoylglycine Glucuronide [extracellular space] ⇌ Acetyl 4-Aminobenzoylglycine Glucuronide [periplasm]. Acetyl 4-Aminobenzoylglycine Glucuronide diffusion extracellular to periplasm, no gene assigned.
- Acetyl 4-Aminobenzoylglycine Glucuronide [periplasm] + proton [periplasm] → Acetyl 4-Aminobenzoylglycine Glucuronide [cytosol] + proton [cytosol]. Glucuronate transport in via proton symport Acetyl 4-Aminobenzoylglycine Glucuronide, periplasmatic, no gene assigned.
- Acetyl 4-Aminobenzoylglycine [cytosol] → Acetyl 4-Aminobenzoylglycine [periplasm]. beta-glucuronidase reaction product export Acetyl 4-Aminobenzoylglycine, periplasmatic, no gene assigned.
- Acetyl 4-Aminobenzoylglycine [extracellular space] ⇌ Acetyl 4-Aminobenzoylglycine [periplasm]. Acetyl 4-Aminobenzoylglycine diffusion extracellular to periplasm, no gene assigned.
- Acetate [extracellular space] ⇌ Acetate [periplasm]. acetate diffusion extracellular to periplasm, no gene assigned.
- Acetate [periplasm] ⇌ Acetate [cytosol]. acetate transporter, periplasmatic, no gene assigned.
- Adenosine [extracellular space] ⇌ Adenosine [periplasm]. Adenosine diffusion extracellular to periplasm, no gene assigned.
- Adenosine [periplasm] + proton [periplasm] ⇌ Adenosine [cytosol] + proton [cytosol]. Adenosine Transport Cnt3, periplasmatic, no gene assigned.
- Adenosylcobalamin [extracellular space] ⇌ Adenosylcobalamin [periplasm]. Adenosylcobalamin diffusion extracellular to periplasm, no gene assigned.
- Adenosylcobalamin [periplasm] + ATP [cytosol] + Water [cytosol] → Adenosylcobalamin [cytosol] + ADP [cytosol] + proton [cytosol] + hydrogenphosphate [cytosol]. Adenosylcobalamin transport via ABC system, periplasmatic, no gene assigned.
- Adenosylcobalamin [cytosol] → Adenosylcobalamin [periplasm]. Release of B12 by SIMPle Diffusion, periplasmatic, no gene assigned.
- 2-Oxoglutarate [extracellular space] ⇌ 2-Oxoglutarate [periplasm]. 2-Oxoglutarate diffusion extracellular to periplasm, no gene assigned.
- 2-Oxoglutarate [periplasm] + proton [periplasm] ⇌ 2-Oxoglutarate [cytosol] + proton [cytosol]. 2-oxoglutarate reversible transport via symport, periplasmatic, no gene assigned.
- L-alanyl-L-aspartate [extracellular space] ⇌ L-alanyl-L-aspartate [periplasm]. L-alanyl-L-aspartate diffusion extracellular to periplasm, no gene assigned.
- L-alanyl-L-aspartate [periplasm] + ATP [cytosol] + Water [cytosol] → ADP [cytosol] + L-alanyl-L-aspartate [cytosol] + proton [cytosol] + hydrogenphosphate [cytosol]. L-alanyl-L-aspartate transport via ABC system, periplasmatic, no gene assigned.